One subsystem of AGORA2 Escherichia sp TW09308, a genome-scale metabolic model of Escherichia sp TW09308, version 2.01: 34 reactions and 21 genes.

1. Ethanolamine ammonia-lyase, EC 4.3.1.7
   Ethanolamine => Acetaldehyde + Ammonium  (cytosol)
   Genes: ESM_RS0114705 or ESM_RS0114710

2. glucosamine-1-phosphate N-acetyltransferase, EC 2.3.1.157
   Acetyl-CoA + D-Glucosamine 1-phosphate => N-Acetyl-D-glucosamine 1-phosphate + CoA + H+  (cytosol)
   Genes: ESM_RS0110235 and ESM_RS0110235

3. glutamine synthetase (uaaAgld), EC 6.3.1.2
   ATP + Ammonium + Undecaprenyl-diphospho-N-acetylmuramoyl-(N-acetylglucosamine)-L-alanyl-D-glutamyl-L-lysyl-D-alanyl-D-alanine => ADP + H+ + phosphate + Undecaprenyl-diphospho-N-acetylmuramoyl-(N-acetylglucosamine)-L-alanyl-D-glutaminyl-L-lysyl-D-alanyl-D-alanine  (cytosol)
   Genes: ESM_RS0105290

4. Hexadecanoyl(palmitoyl)-glycerol-3-phosphate O-acyltransferase
   Glycerol 3-phosphate + fa6coa,Iso-C16:0 CoA Isohexadecanoyl-CoA <=> 1-hexadecanoyl-sn-glycerol 3-phosphate + CoA  (cytosol)
   Genes: ESM_RS0108605 or (ESM_RS0107520 and ESM_RS0114045)

5. phosphoglucosamine mutase, EC 5.4.2.10
   D-Glucosamine 1-phosphate <=> D-Glucosamine 6-phosphate  (cytosol)
   Genes: ESM_RS0115870

6. Stearoyl-glycerol-3-phosphate O-acyltransferase
   Glycerol 3-phosphate + Stearoyl-CoA (n-C18:0CoA) => 1-octadecanoyl-sn-glycerol 3-phosphate + CoA  (cytosol)
   Genes: ESM_RS0108605 or (ESM_RS0107520 and ESM_RS0114045)

7. Tetradecanoyl-CoA(myristoyl)-glycerol-3-phosphate O-acyltransferase
   Glycerol 3-phosphate + Tetradecanoyl-CoA (n-C14:0CoA) <=> 1-tetradecanoyl-sn-glycerol 3-phosphate + CoA  (cytosol)
   Genes: ESM_RS0108605 or (ESM_RS0114045 and ESM_RS0107520)

8. dTDP-4-amino-4,6-dideoxy-D-glucose transaminase, EC 2.6.1.59
   dTDP-4-dehydro-6-deoxy-alpha-D-glucose(2-) + L-glutamate => 2-Oxoglutarate + dTDP-4-amino-4,6-dideoxy-D-galactose  (cytosol)
   Genes: ESM_RS0107935

9. dTDP-4-amino-4,6-dideoxy-D-glucose acetyltransferase, EC 2.3.1.210
   Acetyl-CoA + dTDP-4-amino-4,6-dideoxy-D-galactose => CoA + dTDP-4-acetamido-4,6-dideoxy-D-galactose + H+  (cytosol)
   Genes: ESM_RS0107930

10. DTDP-4-Dehydrorhamnose 3, 5-Epimerase, EC 5.1.3.13
   dTDP-4-dehydro-6-deoxy-alpha-D-glucose(2-) => dTDP-4-dehydro-6-deoxy-L-mannose(2-)  (cytosol)
   Genes: ESM_RS0119525

11. myristoyl-lipoteichoic acid synthesis (n=24), linked, N-acetylglucosamine substituted, EC 2.7.8.-
   Myristoyllipoteichoic acid (n=24), linked, unsubstituted + 24 UDP-N-acetyl-alpha-D-glucosamine(2-) <=> 24 H+ + Myristoyllipoteichoic acid (n=24), linked, N-acetyl-D-glucosamine + 24 UDP  (cytosol)
   Genes: ESM_RS0107910

12. palmitoyl-lipoteichoic acid synthesis (n=24), linked, N-acetylglucosamine substituted, EC 2.7.8.-
   Palmitoyllipoteichoic acid (n=24), linked, unsubstituted + 24 UDP-N-acetyl-alpha-D-glucosamine(2-) <=> 24 H+ + Palmitoyllipoteichoic acid (n=24), linked, N-acetyl-D-glucosamine + 24 UDP  (cytosol)
   Genes: ESM_RS0107910

13. stearoyl-lipoteichoic acid synthesis (n=24), linked, N-acetylglucosamine substituted, EC 2.7.8.-
   Stearoyllipoteichoic acid (n=24), linked, unsubstituted + 24 UDP-N-acetyl-alpha-D-glucosamine(2-) <=> 24 H+ + Stearoyllipoteichoic acid (n=24), linked, N-acetyl-D-glucosamine + 24 UDP  (cytosol)
   Genes: ESM_RS0107910

14. anteisopentadecanoyl-lipoteichoic acid synthesis (n=24), linked, N-acetylglucosamine substituted, EC 2.7.8.-
   Anteisopentadecanoyllipoteichoic acid (n=24), linked, unsubstituted + 24 UDP-N-acetyl-alpha-D-glucosamine(2-) <=> Anteisopentadecanoyllipoteichoic acid (n=24), linked, N-acetyl-D-glucosamine + 24 H+ + 24 UDP  (cytosol)
   Genes: ESM_RS0107910

15. anteisoheptadecanoyl-lipoteichoic acid synthesis (n=24), linked, N-acetylglucosamine substituted, EC 2.7.8.-
   Anteisoheptadecanoyllipoteichoic acid (n=24), linked, unsubstituted + 24 UDP-N-acetyl-alpha-D-glucosamine(2-) <=> Anteisoheptadecanoyllipoteichoic acid (n=24), linked, N-acetyl-D-glucosamine + 24 H+ + 24 UDP  (cytosol)
   Genes: ESM_RS0107910

16. isotetradecanoyl-lipoteichoic acid synthesis (n=24), linked, N-acetylglucosamine substituted, EC 2.7.8.-
   Isotetradecanoyllipoteichoic acid (n=24), linked, unsubstituted + 24 UDP-N-acetyl-alpha-D-glucosamine(2-) <=> 24 H+ + Isotetradecanoyllipoteichoic acid (n=24), linked, N-acetyl-D-glucosamine + 24 UDP  (cytosol)
   Genes: ESM_RS0107910

17. isopentadecanoyl-lipoteichoic acid synthesis (n=24), linked, N-acetylglucosamine substituted, EC 2.7.8.-
   Isopentadecanoyllipoteichoic acid (n=24), linked, unsubstituted + 24 UDP-N-acetyl-alpha-D-glucosamine(2-) <=> 24 H+ + Isopentadecanoyllipoteichoic acid (n=24), linked, N-acetyl-D-glucosamine + 24 UDP  (cytosol)
   Genes: ESM_RS0107910

18. isohexadecanoyl-lipoteichoic acid synthesis (n=24), linked, N-acetylglucosamine substituted, EC 2.7.8.-
   Isohexadecanoyllipoteichoic acid (n=24), linked, unsubstituted + 24 UDP-N-acetyl-alpha-D-glucosamine(2-) <=> 24 H+ + Isohexadecanoyllipoteichoic acid (n=24), linked, N-acetyl-D-glucosamine + 24 UDP  (cytosol)
   Genes: ESM_RS0107910

19. isoheptadecanoyl-lipoteichoic acid synthesis (n=24), linked, N-acetylglucosamine substituted, EC 2.7.8.-
   Isoheptadecanoyllipoteichoic acid (n=24), linked, unsubstituted + 24 UDP-N-acetyl-alpha-D-glucosamine(2-) <=> 24 H+ + Isoheptadecanoyllipoteichoic acid (n=24), linked, N-acetyl-D-glucosamine + 24 UDP  (cytosol)
   Genes: ESM_RS0107910

20. UDP-N-acetylenolpyruvoylglucosamine reductase, EC 1.1.1.158
   H+ + NADPH + UDP-N-acetyl-3-O-(1-carboxyvinyl)-D-glucosamine => NADP+ + UDP-N-acetylmuramate  (cytosol)
   Genes: ESM_RS0119925

21. UDP-N-acetylmuramoyl-L-alanine synthetase, EC 6.3.2.8
   L-alanine + ATP + UDP-N-acetylmuramate => ADP + H+ + phosphate + UDP-N-acetylmuramoyl-L-alanine  (cytosol)
   Genes: ESM_RS0110960

22. UDP-N-acetylmuramoyl-L-alanyl-D-glutamate synthetase, EC 6.3.2.9
   ATP + D-Glutamate + UDP-N-acetylmuramoyl-L-alanine => ADP + H+ + phosphate + UDP-N-acetylmuramoyl-L-alanyl-D-glutamate  (cytosol)
   Genes: ESM_RS0110975

23. UDP-N-acetylmuramoyl-L-alanyl-D-glutamyl-meso-2,6-diaminopimelate synthetase, EC 6.3.2.13
   meso-2,6-Diaminoheptanedioate + ATP + UDP-N-acetylmuramoyl-L-alanyl-D-glutamate => ADP + H+ + phosphate + UDP-N-acetylmuramoyl-L-alanyl-D-gamma-glutamyl-meso-2,6-diaminopimelate  (cytosol)
   Genes: ESM_RS0110990

24. UDP-N-acetylmuramoyl-L-alanyl-D-glutamyl-meso-2,6-diaminopimeloyl-D-alanyl-D-alanine synthetase, EC 6.3.2.15
   D-Alanyl-D-alanine + ATP + UDP-N-acetylmuramoyl-L-alanyl-D-gamma-glutamyl-meso-2,6-diaminopimelate => ADP + H+ + phosphate + UDP-N-acetylmuramoyl-L-alanyl-D-glutamyl-meso-2,6-diaminopimeloyl-D-alanyl-D-alanine  (cytosol)

25. phospho-N-acetylmuramoyl-pentapeptide-transferase (meso-2,6-diaminopimelate), EC 2.7.8.13
   Undecaprenyl phosphate + UDP-N-acetylmuramoyl-L-alanyl-D-glutamyl-meso-2,6-diaminopimeloyl-D-alanyl-D-alanine => Undecaprenyl-diphospho-N-acetylmuramoyl-L-alanyl-D-glutamyl-meso-2,6-diaminopimeloyl-D-alanyl-D-alanine + UMP  (cytosol)
   Genes: ESM_RS0110980

26. UDP-N-acetylglucosamine-N-acetylmuramyl-(pentapeptide)pyrophosphoryl-undecaprenol N-acetylglucosamine transferase, EC 2.4.1.227
   UDP-N-acetyl-alpha-D-glucosamine(2-) + Undecaprenyl-diphospho-N-acetylmuramoyl-L-alanyl-D-glutamyl-meso-2,6-diaminopimeloyl-D-alanyl-D-alanine => H+ + Undecaprenyl-diphospho-N-acetylmuramoyl-(N-acetylglucosamine)-L-ala-D-glu-meso-2,6-diaminopimeloyl-D-ala-D-ala + UDP  (cytosol)
   Genes: ESM_RS0110965

27. glutamine synthetase (uaagmda), EC 6.3.1.2
   ATP + Ammonium + Undecaprenyl-diphospho-N-acetylmuramoyl-(N-acetylglucosamine)-L-ala-D-glu-meso-2,6-diaminopimeloyl-D-ala-D-ala => ADP + H+ + phosphate + Undecaprenyl-diphospho-N-acetylmuramoyl-(N-acetylglucosamine)-L-alanyl-D-glutaminyl-meso-2,6-diaminopimeloyl-D-alanyl-D-alanine  (cytosol)
   Genes: ESM_RS0105290

28. Peptidoglycan subunit synthesis
   Peptidoglycan polymer (n-1 subunits) + H+ + Undecaprenyl-diphospho-N-acetylmuramoyl-(N-acetylglucosamine)-L-ala-D-glu-meso-2,6-diaminopimeloyl-D-ala-D-ala => Peptidoglycan polymer (n subunits) + CO2 + Undecaprenyl diphosphate  (cytosol)
   Genes: ESM_RS0110665

29. undecaprenyl-diphosphatase, EC 3.6.1.27
   H2O + Undecaprenyl diphosphate => H+ + phosphate + Undecaprenyl phosphate  (cytosol)
   Genes: ESM_RS0114035

30. UDP-N-acetylglucosamine:undecaprenylphosphate N-acetylglucosamine -1-phosphate transferase, EC 2.7.8.33
   UDP-N-acetyl-alpha-D-glucosamine(2-) + Undecaprenyl phosphate => UMP + Undecaprenyl diphospho N-acetyl-glucosamine  (cytosol)
   Genes: ESM_RS0107910

31. phospho-N-acetylmuramoyl-pentapeptide-transferase (gamma-glutamate), EC 2.7.8.13
   UDP-N-acetylmuramoyl-L-alanyl-gamma-D-glutamyl-L-lysyl-D-alanyl-D-alanine + Undecaprenyl phosphate => Undecaprenyl-diphospho-N-acetylmuramoyl-L-alanyl-gamma-D-glutamyl-L-lysyl-D-alanyl-D-alanine + UMP  (cytosol)
   Genes: ESM_RS0110980

32. UDP-N-acetylglucosamine-N-acetylmuramyl-(pentapeptide)pyrophosphoryl-undecaprenol N-acetylglucosamine transferase, EC 2.4.1.227
   Undecaprenyl-diphospho-N-acetylmuramoyl-L-alanyl-gamma-D-glutamyl-L-lysyl-D-alanyl-D-alanine + UDP-N-acetyl-alpha-D-glucosamine(2-) => H+ + Undecaprenyl-diphospho-N-acetylmuramoyl-(N-acetylglucosamine)-L-alanyl-gamma-D-glutamyl-L-lysyl-D-alanyl-D-alanine + UDP  (cytosol)
   Genes: ESM_RS0110965

33. glutamine synthetase (uaaGgla), EC 6.3.1.2
   ATP + Ammonium + Undecaprenyl-diphospho-N-acetylmuramoyl-(N-acetylglucosamine)-L-alanyl-gamma-D-glutamyl-L-lysyl-D-alanyl-D-alanine => ADP + H+ + phosphate + Undecaprenyl-diphospho-N-acetylmuramoyl-(N-acetylglucosamine)-L-alanyl-D-isoglutaminyl-L-lysyl-D-alanyl-D-alanine  (cytosol)
   Genes: ESM_RS0105290

34. Undecaprenyl diphosphate synthase, EC 2.5.1.31
   Farnesyl diphosphate + 8 Isopentenyl diphosphate => 8 Diphosphate + Undecaprenyl diphosphate  (cytosol)
   Genes: ESM_RS0110545

Subsystem: Cell wall biosynthesis